KBase model GCF_000013945.1: Cofactor and Prosthetic Group Biosynthesis
Organism: Leptospira borgpetersenii serovar Hardjo-bovis str. L550
6 reactions and 5 genes.
The model file names no subsystems; reactions are grouped by the subsystem or pathway that their identifiers have in BiGG, VMH, KEGG or MetaCyc, so a group may be only a fragment of its pathway.

- S-Adenosyl-L-methionine + S + Dethiobiotin → L-Methionine + H+ + BIOT + 5'-Deoxyadenosine in the cytosol. Biotin synthase (EC 2.8.1.6), encoded by LBL_RS07900.
- NADH + H+ + 2-C-methyl-D-erythritol2-4-cyclodiphosphate → H2O + NAD + 1-Hydroxy-2-methyl-2-butenyl 4-diphosphate in the cytosol. 2C-methyl-D-erythritol 2,4 cyclodiphosphate dehydratase, encoded by LBL_RS13020.
- ATP + L-Tyrosine + L-Cysteine + 1-deoxy-D-xylulose5-phosphate → H2O + CO2 + PPi + AMP + L-Alanine + 2 H+ + 4-Methyl-5--2-phosphoethyl-thiazole + 4-Hydroxy-benzylalcohol in the cytosol. thiazole phosphate synthesis, encoded by LBL_RS08995 and LBL_RS17675.
- S-Adenosyl-L-methionine + 2 H+ + Cobalt-precorrin 2 ⇌ S-Adenosyl-homocysteine + Cobalt-precorrin 3 in the cytosol. Cobalt-precorrin-2 C(20)-methyltransferase (EC 2.1.1.151), encoded by LBL_RS17930.
- S-Adenosyl-L-methionine + 2-Demethylmenaquinone 8 → S-Adenosyl-homocysteine + H+ + Menaquinone 8 in the cytosol. S-adenosylmethione:2-demethylmenaquinone methyltransferase, no gene assigned.
- H2O + NAD + AIR → NADH + 2 Formate + 4 H+ + 4-Amino-5-phosphomethyl-2-methylpyrimidine in the cytosol. 4-amino-2-methyl-5-phosphomethylpyrimidine synthetase, no gene assigned.

Genes: LBL_RS07900, LBL_RS13020, LBL_RS08995, LBL_RS17675, LBL_RS17930